# Metabolic pathways - Pseudomonas marincola (part 7 of 8)
KEGG pathway pmao01100
Organism: Pseudomonas marincola (Prokaryotes > Bacteria > other Gammaproteobacteria > Pseudomonas)
Genes are placed on KEGG's reference pathway by orthology. The organism may not use every step.
Only part of this genome's gene assignments is listed here.

Further reactions
3-Methyl-2-oxobutanoic acid <=> L-Valine. L-Valine + H2O + NAD+ <=> 3-Methyl-2-oxobutanoic acid + Ammonia + NADH + H+ (R01434, EC 1.4.1.9). Catalysed by leucine dehydrogenase: ldh (PMYSY11_0918), ldh (PMYSY11_3133).
3-Methyl-2-oxobutanoic acid <=> [Dihydrolipoyllysine-residue (2-methylpropanoyl)transferase] S-(2-methylpropanoyl)dihydrolipoyllysine. 3-Methyl-2-oxobutanoic acid + Enzyme N6-(lipoyl)lysine <=> [Dihydrolipoyllysine-residue (2-methylpropanoyl)transferase] S-(2-methylpropanoyl)dihydrolipoyllysine + CO2 (R01701, EC 1.2.4.4). Catalysed by 2-oxoisovalerate dehydrogenase E1 component subunit alpha: pdhA; 2-oxoisovalerate dehydrogenase E1 component subunit beta: pdhB.
2-Oxobutanoate <=> 2-(alpha-Hydroxypropyl)thiamine diphosphate. 2-Oxobutanoate + Thiamin diphosphate <=> 2-(alpha-Hydroxypropyl)thiamine diphosphate + CO2 (R10996, EC 1.2.4.4). Catalysed by 2-oxoisovalerate dehydrogenase E1 component subunit alpha: pdhA; 2-oxoisovalerate dehydrogenase E1 component subunit beta: pdhB.
2-(alpha-Hydroxypropyl)thiamine diphosphate <=> Enzyme N6-(S-propyldihydrolipoyl)lysine. 2-(alpha-Hydroxypropyl)thiamine diphosphate + Enzyme N6-(lipoyl)lysine <=> Enzyme N6-(S-propyldihydrolipoyl)lysine + Thiamin diphosphate (R10997, EC 1.2.4.4). Catalysed by 2-oxoisovalerate dehydrogenase E1 component subunit alpha: pdhA; 2-oxoisovalerate dehydrogenase E1 component subunit beta: pdhB.
(S)-3-Methyl-2-oxopentanoic acid <=> L-Isoleucine. L-Isoleucine + NAD+ + H2O <=> (S)-3-Methyl-2-oxopentanoic acid + Ammonia + NADH + H+ (R02196, EC 1.4.1.9). Catalysed by leucine dehydrogenase: ldh.
(S)-3-Methyl-2-oxopentanoic acid <=> [Dihydrolipoyllysine-residue (2-methylpropanoyl)transferase] S-(2-methylbutanoyl)dihydrolipoyllysine. (S)-3-Methyl-2-oxopentanoic acid + Enzyme N6-(lipoyl)lysine <=> [Dihydrolipoyllysine-residue (2-methylpropanoyl)transferase] S-(2-methylbutanoyl)dihydrolipoyllysine + CO2 (R04225, EC 1.2.4.4). Catalysed by 2-oxoisovalerate dehydrogenase E1 component subunit alpha: pdhA; 2-oxoisovalerate dehydrogenase E1 component subunit beta: pdhB.
(S)-2-Methylbutanoyl-CoA <=> [Dihydrolipoyllysine-residue (2-methylpropanoyl)transferase] S-(2-methylbutanoyl)dihydrolipoyllysine. (S)-2-Methylbutanoyl-CoA + Enzyme N6-(dihydrolipoyl)lysine <=> CoA + [Dihydrolipoyllysine-residue (2-methylpropanoyl)transferase] S-(2-methylbutanoyl)dihydrolipoyllysine (R03174, EC 2.3.1.168). Catalysed by 2-oxoisovalerate dehydrogenase E2 component (dihydrolipoyl transacylase): PMYSY11_0921.
D-Fructose 1-phosphate <=> Glycerone phosphate. D-Fructose 1-phosphate <=> Glycerone phosphate + D-Glyceraldehyde (R02568, EC 4.1.2.13). Catalysed by fructose-bisphosphate aldolase, class II: fba.
D-Fructose 1-phosphate <=> D-Fructose 1,6-bisphosphate. ATP + D-Fructose 1-phosphate <=> ADP + D-Fructose 1,6-bisphosphate (R13203, EC 2.7.1.56). Catalysed by 1-phosphofructokinase: fruK (PMYSY11_3784).
D-Fructose <=> D-Fructose 1-phosphate. Protein N(pi)-phospho-L-histidine + D-Fructose <=> Protein histidine + D-Fructose 1-phosphate (R03232, EC 2.7.1.202). Catalysed by fructose PTS system EIIBC or EIIC component: fruA (PMYSY11_3783).
alpha-D-Glucose <=> beta-D-Glucose (R01602, EC 5.1.3.3). Catalysed by aldose 1-epimerase: PMYSY11_1243.
beta-D-Glucose <=> beta-D-Glucose 6-phosphate. ATP + beta-D-Glucose <=> ADP + beta-D-Glucose 6-phosphate (R01600, EC 2.7.1.2). Catalysed by glucokinase: glk.
CTP <=> CMP. CTP + H2O <=> CMP + Diphosphate (R00515, EC 3.6.1.9, 3.6.1.-). Catalysed by nucleoside triphosphate diphosphatase: mazG; nucleoside triphosphate pyrophosphatase: yhdE (PMYSY11_3726).
CMP <=> Cytosine. CMP + H2O <=> Cytosine + D-Ribose 5-phosphate (R00510, EC 3.2.2.10). Catalysed by pyrimidine/purine-5'-nucleotide nucleosidase: ppnN.
CMP <=> Cytidine. CMP + H2O <=> Cytidine + Orthophosphate (R00511, EC 3.1.3.5). Catalysed by 5'-nucleotidase: PMYSY11_2693; 5'/3'-nucleotidase: umpG.
Uracil <=> Cytosine. Cytosine + H2O <=> Uracil + Ammonia (R00974, EC 3.5.4.1). Catalysed by cytosine/creatinine deaminase: codA (PMYSY11_1347).
Cytidine <=> Cytosine. Cytidine + Orthophosphate <=> Cytosine + alpha-D-Ribose 1-phosphate (R02296, EC 2.4.2.2). Catalysed by purine/pyrimidine-nucleoside phosphorylase: ppnP.
CDP <=> CMP. ATP + CMP <=> ADP + CDP (R00512, EC 2.7.4.25). Catalysed by CMP/dCMP kinase: cmk (PMYSY11_1857).
dCTP <=> dUTP. dCTP + H2O <=> dUTP + Ammonia (R02325, EC 3.5.4.13). Catalysed by dCTP deaminase: dcd (PMYSY11_3086).
dUDP <=> dUMP. ATP + dUMP <=> ADP + dUDP (R02098, EC 2.7.4.9). Catalysed by dTMP kinase: tmk.
Glutaconyl-1-CoA <=> Crotonoyl-CoA. Glutaconyl-1-CoA <=> Crotonoyl-CoA + CO2 (R03028, EC 1.3.8.6, 7.2.4.5). Catalysed by carboxybiotin decarboxylase: oadB.
D-Lysine <=> Cadaverine. D-Lysine <=> Cadaverine + CO2 (R12305, EC 4.1.1.116). Catalysed by D-ornithine/D-lysine decarboxylase: PMYSY11_3569.
L-Serine <=> D-Serine (R00589, EC 5.1.1.10). Catalysed by amino-acid racemase: ygeA.
L-Serine <=> Dehydroalanine. L-Serine <=> Dehydroalanine + H2O (R00590, EC 4.3.1.17). Catalysed by L-serine dehydratase: sdaA, tdcG.
L-Serine <=> 5,10-Methylenetetrahydromethanopterin. L-Serine + 5,6,7,8-Tetrahydromethanopterin <=> 5,10-Methylenetetrahydromethanopterin + Glycine + H2O (R09099, EC 2.1.2.1). Catalysed by glycine hydroxymethyltransferase: glyA.
D-Glycerate <=> 2-Hydroxy-3-oxopropanoate. D-Glycerate + NAD+ <=> 2-Hydroxy-3-oxopropanoate + NADH + H+ (R01745, EC 1.1.1.60). Catalysed by 2-hydroxy-3-oxopropionate reductase: glxR (PMYSY11_1956).
D-Glycerate <=> 2-Hydroxy-3-oxopropanoate. D-Glycerate + NADP+ <=> 2-Hydroxy-3-oxopropanoate + NADPH + H+ (R01747, EC 1.1.1.60). Catalysed by 2-hydroxy-3-oxopropionate reductase: glxR.
N-Acetyl-D-glucosamine <=> N-Acetyl-alpha-D-glucosamine 1-phosphate. N-Acetyl-D-glucosamine + ATP <=> N-Acetyl-alpha-D-glucosamine 1-phosphate + ADP (R08968, EC 2.7.1.162, 2.7.1.-). Catalysed by N-acetylmuramate 1-kinase: amgK.
Chitobiose <=> N-Acetyl-D-glucosamine. Chitobiose + H2O <=> 2 N-Acetyl-D-glucosamine (R00022, EC 3.2.1.52). Catalysed by beta-N-acetylhexosaminidase: nagZ (PMYSY11_2790).
Uroporphyrinogen I <=> Coproporphyrinogen I. Uroporphyrinogen I <=> Coproporphyrinogen I + 4 CO2 (R04972, EC 4.1.1.37). Catalysed by uroporphyrinogen decarboxylase: hemE.
Heme <=> Heme O. Heme + H2O + trans,trans-Farnesyl diphosphate <=> Heme O + Diphosphate (R07411, EC 2.5.1.141). Catalysed by heme o synthase: cyoE (PMYSY11_0333), cyoE (PMYSY11_3576).
Heme O <=> Heme A. Heme O + H2O + 2 Acceptor <=> Heme A + 2 Reduced acceptor (R07412, EC 1.17.99.9). Catalysed by heme a synthase: PMYSY11_0334.
Hydroxyproline <=> L-1-Pyrroline-3-hydroxy-5-carboxylate. Hydroxyproline + NAD+ <=> L-1-Pyrroline-3-hydroxy-5-carboxylate + NADH + H+ (R03291, EC 1.5.1.2). Catalysed by pyrroline-5-carboxylate reductase: proC.
Hydroxyproline <=> L-1-Pyrroline-3-hydroxy-5-carboxylate. Hydroxyproline + NADP+ <=> L-1-Pyrroline-3-hydroxy-5-carboxylate + NADPH + H+ (R03293, EC 1.5.1.2). Catalysed by pyrroline-5-carboxylate reductase: proC.
alpha-D-Ribose 1-phosphate <=> D-Ribose 5-phosphate (R01057, EC 5.4.2.2). Catalysed by phosphomannomutase / phosphoglucomutase: PMYSY11_4285.
UMP <=> UTP. UTP + H2O <=> UMP + Diphosphate (R00662, EC 3.6.1.9, 3.6.1.-). Catalysed by nucleoside triphosphate diphosphatase: mazG; nucleoside triphosphate pyrophosphatase: yhdE.
UMP <=> Uridine. UMP + H2O <=> Uridine + Orthophosphate (R00963, EC 3.1.3.5). Catalysed by 5'-nucleotidase: PMYSY11_2693; 5'/3'-nucleotidase: umpG.
UMP <=> Uracil. UMP + Diphosphate <=> Uracil + 5-Phospho-alpha-D-ribose 1-diphosphate (R00966, EC 2.4.2.9). Catalysed by uracil phosphoribosyltransferase: upp (PMYSY11_0885); pyrimidine operon attenuation protein / uracil phosphoribosyltransferase: pyrR (PMYSY11_0453).
UMP <=> Uracil. UMP + H2O <=> Uracil + D-Ribose 5-phosphate (R12955, EC 3.2.2.10). Catalysed by pyrimidine/purine-5'-nucleotide nucleosidase: ppnN.
Riboflavin <=> FMN. FMN + H2O <=> Riboflavin + Orthophosphate (R00548, EC 3.1.3.102). Catalysed by FMN hydrolase / 5-amino-6-(5-phospho-D-ribitylamino)uracil phosphatase: PMYSY11_4245.
Thiamin diphosphate <=> Thiamin monophosphate. Thiamin diphosphate + H2O <=> Thiamin monophosphate + Orthophosphate (R00615, EC 3.6.1.-). Catalysed by ribosome biogenesis GTPase / thiamine phosphate phosphatase: rsgA.
Thiamin diphosphate <=> Thiamin triphosphate. Thiamin diphosphate + ADP <=> Thiamin triphosphate + AMP (R11319, EC 2.7.4.3). Catalysed by adenylate kinase: adk.
Inositol 1-phosphate <=> myo-Inositol. Inositol 1-phosphate + H2O <=> myo-Inositol + Orthophosphate (R01185, EC 3.1.3.25). Catalysed by myo-inositol-1(or 4)-monophosphatase: suhB.
Menaquinone <=> Menaquinol. Menaquinone + H+ + NADH <=> Menaquinol + NAD+ (R02964, EC 1.6.5.2). Catalysed by NAD(P)H dehydrogenase (quinone): PMYSY11_1492.
4-Hydroxybenzoate <=> 3,4-Dihydroxybenzoate. 4-Hydroxybenzoate + Oxygen + NADPH + H+ <=> 3,4-Dihydroxybenzoate + NADP+ + H2O (R01298, EC 1.14.13.2). Catalysed by p-hydroxybenzoate 3-monooxygenase: pobA (PMYSY11_2160).
2-Polyprenyl-6-methoxy-1,4-benzoquinone <=> 2-Polyprenyl-3-methyl-6-methoxy-1,4-benzoquinone. 2-Polyprenyl-6-methoxy-1,4-benzoquinone + S-Adenosyl-L-methionine <=> 2-Polyprenyl-3-methyl-6-methoxy-1,4-benzoquinone + S-Adenosyl-L-homocysteine (R08774). Catalysed by demethylmenaquinone methyltransferase / 2-methoxy-6-polyprenyl-1,4-benzoquinol methylase: ubiE.
2-Polyprenyl-3-methyl-6-methoxy-1,4-benzoquinone <=> 2-Polyprenyl-3-methyl-5-hydroxy-6-methoxy-1,4-benzoquinone. 2-Polyprenyl-3-methyl-6-methoxy-1,4-benzoquinone + Reduced acceptor + Oxygen <=> 2-Polyprenyl-3-methyl-5-hydroxy-6-methoxy-1,4-benzoquinone + Acceptor + H2O (R08775, EC 1.14.13.-). Catalysed by 3-demethoxyubiquinol 3-hydroxylase: coq.
Links Ubiquinol and Ubiquinone. 2 Ubiquinol + Oxygen + 4 H+ <=> 2 Ubiquinone + 2 H2O + 4 H+ (R11325, EC 7.1.1.7). Catalysed by cytochrome bd ubiquinol oxidase subunit I: PMYSY11_0583; cytochrome bd ubiquinol oxidase subunit II: PMYSY11_0584.
Links Ubiquinol and Ubiquinone. 2 Ubiquinol + Oxygen + 8 H+ <=> 2 Ubiquinone + 2 H2O + 8 H+ (R11335, EC 7.1.1.3). Catalysed by cytochrome o ubiquinol oxidase subunit II: cyoA (PMYSY11_3572); cytochrome o ubiquinol oxidase subunit I: cyoB (PMYSY11_3573).
meso-2,6-Diaminoheptanedioate <=> UDP-N-acetylmuramoyl-L-alanyl-gamma-D-glutamyl-meso-2,6-diaminopimelate. ATP + UDP-N-acetylmuramoyl-L-alanyl-D-glutamate + meso-2,6-Diaminoheptanedioate <=> ADP + Orthophosphate + UDP-N-acetylmuramoyl-L-alanyl-gamma-D-glutamyl-meso-2,6-diaminopimelate (R02788, EC 6.3.2.13). Catalysed by UDP-N-acetylmuramoyl-L-alanyl-D-glutamate--2,6-diaminopimelate ligase: murE (PMYSY11_1113).
UDP-N-acetylmuramoyl-L-alanyl-gamma-D-glutamyl-meso-2,6-diaminopimelate <=> UDP-N-acetylmuramoyl-L-alanyl-D-glutamyl-6-carboxy-L-lysyl-D-alanyl-D-alanine. ATP + UDP-N-acetylmuramoyl-L-alanyl-gamma-D-glutamyl-meso-2,6-diaminopimelate + D-Alanyl-D-alanine <=> ADP + Orthophosphate + UDP-N-acetylmuramoyl-L-alanyl-D-glutamyl-6-carboxy-L-lysyl-D-alanyl-D-alanine (R04617, EC 6.3.2.10). Catalysed by UDP-N-acetylmuramoyl-tripeptide--D-alanyl-D-alanine ligase: murF (PMYSY11_1114).
UDP-N-acetylmuramoyl-L-alanyl-D-glutamyl-6-carboxy-L-lysyl-D-alanyl-D-alanine <=> Undecaprenyl-diphospho-N-acetylmuramoyl-L-alanyl-D-glutamyl-meso-2,6-diaminopimeloyl-D-alanyl-D-alanine. UDP-N-acetylmuramoyl-L-alanyl-D-glutamyl-6-carboxy-L-lysyl-D-alanyl-D-alanine + di-trans,poly-cis-Undecaprenyl phosphate <=> UMP + Undecaprenyl-diphospho-N-acetylmuramoyl-L-alanyl-D-glutamyl-meso-2,6-diaminopimeloyl-D-alanyl-D-alanine (R05630, EC 2.7.8.13). Catalysed by phospho-N-acetylmuramoyl-pentapeptide-transferase: mraY (PMYSY11_1115).
Undecaprenyl-diphospho-N-acetylmuramoyl-L-alanyl-D-glutamyl-meso-2,6-diaminopimeloyl-D-alanyl-D-alanine <=> Undecaprenyl-diphospho-N-acetylmuramoyl-(N-acetylglucosamine)-L-alanyl-D-glutamyl-meso-2,6-diaminopimeloyl-D-alanyl-D-alanine. Undecaprenyl-diphospho-N-acetylmuramoyl-L-alanyl-D-glutamyl-meso-2,6-diaminopimeloyl-D-alanyl-D-alanine + UDP-N-acetyl-alpha-D-glucosamine <=> Undecaprenyl-diphospho-N-acetylmuramoyl-(N-acetylglucosamine)-L-alanyl-D-glutamyl-meso-2,6-diaminopimeloyl-D-alanyl-D-alanine + UDP (R05032, EC 2.4.1.227). Catalysed by UDP-N-acetylglucosamine--N-acetylmuramyl-(pentapeptide) pyrophosphoryl-undecaprenol N-acetylglucosamine transferase: murG (PMYSY11_1118).
UDP-glucose <=> D-Glucose 1-phosphate. UDP-glucose + H2O <=> UMP + D-Glucose 1-phosphate (R00287, EC 3.6.1.9). Catalysed by nucleoside triphosphate diphosphatase: mazG.
D-Glucuronolactone <=> D-Glucarate. D-Glucuronolactone + NAD+ + 2 H2O <=> D-Glucarate + NADH + H+ (R02957, EC 1.2.1.3). Catalysed by aldehyde dehydrogenase (NAD+): PMYSY11_2128.
D-Glucarate <=> 5-Dehydro-4-deoxy-D-glucarate. D-Glucarate <=> 5-Dehydro-4-deoxy-D-glucarate + H2O (R02752, EC 4.2.1.40). Catalysed by glucarate dehydratase: gudD (PMYSY11_1238), gudD (PMYSY11_1252).
5-Dehydro-4-deoxy-D-glucarate <=> 2,5-Dioxopentanoate. 5-Dehydro-4-deoxy-D-glucarate <=> 2,5-Dioxopentanoate + H2O + CO2 (R02279, EC 4.2.1.41). Catalysed by 5-dehydro-4-deoxyglucarate dehydratase: PMYSY11_1240, PMYSY11_1250.
2,5-Dioxopentanoate <=> 2-Oxoglutarate. 2,5-Dioxopentanoate + NAD+ + H2O <=> 2-Oxoglutarate + NADH + H+ (R11768, EC 1.2.1.-). Catalysed by alpha-ketoglutaric semialdehyde dehydrogenase: gucD (PMYSY11_1251).
D-Glucarate <=> 2-Dehydro-3-deoxy-D-glucarate. D-Glucarate <=> 2-Dehydro-3-deoxy-D-glucarate + H2O (R08056, EC 4.2.1.40). Catalysed by glucarate dehydratase: gudD.
O-Succinyl-L-homoserine <=> L-Homocysteine. O-Succinyl-L-homoserine + Hydrogen sulfide <=> L-Homocysteine + Succinate (R01288, EC 2.5.1.-). Catalysed by O-succinylhomoserine sulfhydrylase: metZ (PMYSY11_2916).
Indole-3-acetaldehyde <=> Indole-3-acetate. Indole-3-acetaldehyde + NAD+ + H2O <=> Indole-3-acetate + NADH + H+ (R02678, EC 1.2.1.3). Catalysed by aldehyde dehydrogenase (NAD+): PMYSY11_2128.
(Indol-3-yl)acetamide <=> Indole-3-acetate. (Indol-3-yl)acetamide + H2O <=> Indole-3-acetate + Ammonia (R03096, EC 3.5.1.4). Catalysed by amidase: PMYSY11_2425.
4-Hydroxybenzoyl-CoA <=> 4-Hydroxybenzoate. 4-Hydroxybenzoyl-CoA + H2O <=> 4-Hydroxybenzoate + CoA (R01301, EC 3.1.2.23). Catalysed by 4-hydroxybenzoyl-CoA thioesterase: ybgC (PMYSY11_1512).
3,4-Dihydroxyphenylacetaldehyde <=> 3,4-Dihydroxyphenylacetate. 3,4-Dihydroxyphenylacetaldehyde + NAD+ + H2O <=> 3,4-Dihydroxyphenylacetate + NADH + H+ (R03300, EC 1.2.1.39). Catalysed by phenylacetaldehyde dehydrogenase: dhaS.
3-Hydroxyanthranilate <=> Cinnavalininate. 2 3-Hydroxyanthranilate + 4 Oxygen <=> Cinnavalininate + 2 Superoxide + 2 Hydrogen peroxide + 2 H+ (R02670, EC 1.11.1.6). Catalysed by catalase: katA (PMYSY11_0731), katA (PMYSY11_1682).
Nicotinate D-ribonucleotide <=> Deamino-NAD+. Deamino-NAD+ + H2O <=> AMP + Nicotinate D-ribonucleotide (R03004, EC 3.6.1.22, 3.6.1.9). Catalysed by NAD+ diphosphatase: nudC (PMYSY11_2492); nucleoside triphosphate diphosphatase: mazG.
Nicotinate D-ribonucleotide <=> Nicotinate D-ribonucleoside. Nicotinate D-ribonucleotide + H2O <=> Nicotinate D-ribonucleoside + Orthophosphate (R03346, EC 3.1.3.5). Catalysed by 5'-nucleotidase: PMYSY11_2693; 5'/3'-nucleotidase: umpG.
NAD+ <=> NADP+. ATP + NAD+ <=> ADP + NADP+ (R00104, EC 2.7.1.23). Catalysed by NAD+ kinase: nadK (PMYSY11_2905).
NAD+ <=> NADP+. NADPH + NAD+ <=> NADP+ + NADH (R00112, EC 1.6.1.1). Catalysed by NAD(P) transhydrogenase: sthA (PMYSY11_2776).
NAD+ <=> Nicotinamide. NAD+ + Histone N6-acetyl-L-lysine + H2O <=> Nicotinamide + Histone-L-lysine + O-Acetyl-ADP-ribose + H+ (R10633, EC 2.3.1.286). Catalysed by NAD-dependent protein deacetylase/lipoamidase: cobB (PMYSY11_2988).
NAD+ <=> Nicotinamide. NAD+ + Protein N6-acetyl-L-lysine + H2O <=> Nicotinamide + Protein lysine + O-Acetyl-ADP-ribose + H+ (R10634, EC 2.3.1.286). Catalysed by NAD-dependent protein deacetylase/lipoamidase: cobB.
NAD+ <=> NADP+. NADPH + NAD+ + H+ <=> NADP+ + NADH + H+ (R13176, EC 7.1.1.1). Catalysed by proton-translocating NAD(P)+ transhydrogenase subunit alpha: PMYSY11_0095, pntAA (PMYSY11_0096); proton-translocating NAD(P)+ transhydrogenase subunit beta: pntB (PMYSY11_0094).
dGDP <=> dGTP. dGTP + Pyruvate <=> dGDP + Phosphoenolpyruvate (R01858, EC 2.7.1.40). Catalysed by pyruvate kinase: pykA, pyk.
dGDP <=> dGMP. ATP + dGMP <=> ADP + dGDP (R02090, EC 2.7.4.8). Catalysed by guanylate kinase: gmk.
dCDP <=> dCMP. ATP + dCMP <=> ADP + dCDP (R01665, EC 2.7.4.25). Catalysed by CMP/dCMP kinase: cmk.
4-Methyl-2-oxopentanoate <=> L-Leucine. L-Leucine + H2O + NAD+ <=> 4-Methyl-2-oxopentanoate + Ammonia + NADH + H+ (R01088, EC 1.4.1.9). Catalysed by leucine dehydrogenase: ldh.
Links Enzyme N6-(lipoyl)lysine + 4-Methyl-2-oxopentanoate and [Dihydrolipoyllysine-residue (2-methylpropanoyl)transferase] S-(3-methylbutanoyl)dihydrolipoyllysine. 4-Methyl-2-oxopentanoate + Enzyme N6-(lipoyl)lysine <=> [Dihydrolipoyllysine-residue (2-methylpropanoyl)transferase] S-(3-methylbutanoyl)dihydrolipoyllysine + CO2 (R01702, EC 1.2.4.4). Catalysed by 2-oxoisovalerate dehydrogenase E1 component subunit alpha: pdhA; 2-oxoisovalerate dehydrogenase E1 component subunit beta: pdhB.
L-Alanine <=> Pyruvate. L-Alanine + NAD+ + H2O <=> Pyruvate + Ammonia + NADH + H+ (R00396, EC 1.4.1.1). Catalysed by alanine dehydrogenase: ald (PMYSY11_3957).
L-Alanine <=> D-Alanine (R00401, EC 5.1.1.1). Catalysed by alanine racemase: alr (PMYSY11_4006), dadX (PMYSY11_4265).
Formate <=> CO2. Formate + NAD+ <=> H+ + CO2 + NADH (R00519, EC 1.17.1.9). Catalysed by formate dehydrogenase major subunit: PMYSY11_0503, PMYSY11_0504; formate dehydrogenase iron-sulfur subunit: fdoH (PMYSY11_0505); formate dehydrogenase subunit gamma: fdnI (PMYSY11_0506).
L-Citrulline <=> L-Arginine. L-Arginine + H2O <=> L-Citrulline + Ammonia (R00552, EC 3.5.3.6). Catalysed by arginine deiminase: arcA (PMYSY11_0368).
4-Guanidinobutanamide <=> 4-Guanidinobutanoate. 4-Guanidinobutanamide + H2O <=> 4-Guanidinobutanoate + Ammonia (R03180, EC 3.5.1.4). Catalysed by amidase: PMYSY11_2425.
4-Guanidinobutanoate <=> 4-Aminobutanoate. 4-Guanidinobutanoate + H2O <=> 4-Aminobutanoate + Urea (R01990, EC 3.5.3.7). Catalysed by guanidinobutyrase: gbuA (PMYSY11_1803).
L-Arginine <=> D-Arginine (R00567, EC 5.1.1.10). Catalysed by amino-acid racemase: ygeA.
5-Guanidino-2-oxopentanoate <=> 4-Guanidinobutanal. 5-Guanidino-2-oxopentanoate <=> 4-Guanidinobutanal + CO2 (R03178, EC 4.1.1.75). Catalysed by 5-guanidino-2-oxopentanoate decarboxylase: aruI (PMYSY11_3759).
4-Guanidinobutanal <=> 4-Guanidinobutanoate. 4-Guanidinobutanal + NAD+ + H2O <=> 4-Guanidinobutanoate + NADH + H+ (R03177, EC 1.2.1.54). Catalysed by 4-guanidinobutyraldehyde dehydrogenase / NAD-dependent aldehyde dehydrogenase: puuC (PMYSY11_4277).
L-Arginine <=> 5-Guanidino-2-oxopentanoate. L-Arginine + Pyruvate <=> 5-Guanidino-2-oxopentanoate + L-Alanine (R08197, EC 2.6.1.84). Catalysed by arginine:pyruvate transaminase: aruH (PMYSY11_3758).
L-Arginine <=> Octopine. Octopine + H2O + Acceptor <=> L-Arginine + Pyruvate + Reduced acceptor (R12707). Catalysed by octopine oxidase subunit A: ooxA (PMYSY11_1395), ooxA (PMYSY11_3437); octopine oxidase subunit B: ooxB (PMYSY11_1397), ooxB (PMYSY11_3439).
Indole <=> L-Tryptophan. L-Serine + Indole <=> L-Tryptophan + H2O (R00674, EC 4.2.1.20). Catalysed by tryptophan synthase alpha chain: trpA; tryptophan synthase beta chain: trpB.
3-Dehydroshikimate <=> Shikimate. Shikimate + PQQ <=> 3-Dehydroshikimate + PQQH2 (R02415, EC 1.1.5.8). Catalysed by quinate dehydrogenase (quinone): quiA (PMYSY11_0253).
3-Dehydroshikimate <=> Shikimate. Shikimate + NAD+ <=> 3-Dehydroshikimate + NADH + H+ (R06847, EC 1.1.1.24). Catalysed by quinate/shikimate dehydrogenase (NAD+): aroE (PMYSY11_2178).
Pyridoxal phosphate <=> Pyridoxamine phosphate. Pyridoxamine phosphate + H2O + Oxygen <=> Pyridoxal phosphate + Ammonia + Hydrogen peroxide (R00277, EC 1.4.3.5). Catalysed by pyridoxamine 5'-phosphate oxidase: pdxH.
O-Phospho-L-serine <=> L-Cysteine. O-Phospho-L-serine + Hydrogen sulfide <=> L-Cysteine + Orthophosphate (R07274, EC 2.5.1.47). Catalysed by cysteine synthase: cysK.
Thymine <=> Thymidine. Thymidine + Orthophosphate <=> Thymine + 2-Deoxy-D-ribose 1-phosphate (R01570, EC 2.4.2.2). Catalysed by purine/pyrimidine-nucleoside phosphorylase: ppnP.
dTTP <=> dTMP. dTTP + H2O <=> dTMP + Diphosphate (R11323, EC 3.6.1.9, 3.6.1.-). Catalysed by nucleoside triphosphate diphosphatase: mazG; nucleoside triphosphate pyrophosphatase: yhdE.
dTMP <=> Thymine. dTMP + H2O <=> Thymine + 2-Deoxy-D-ribose 1-phosphate (R12956, EC 3.2.2.10). Catalysed by pyrimidine/purine-5'-nucleotide nucleosidase: ppnN.
Thymidine <=> dTMP. dTMP + H2O <=> Thymidine + Orthophosphate (R01569, EC 3.1.3.5). Catalysed by 5'-nucleotidase: PMYSY11_2693; 5'/3'-nucleotidase: umpG.
7,8-Diaminononanoate <=> 8-Amino-7-(carboxyamino)nonanoate. 7,8-Diaminononanoate + CO2 <=> 8-Amino-7-(carboxyamino)nonanoate (R12933, EC 6.3.3.3). Catalysed by dethiobiotin synthetase: bioD.
3-Hydroxypimeloyl-CoA <=> 3-Oxopimeloyl-CoA. 3-Hydroxypimeloyl-CoA + NAD+ <=> 3-Oxopimeloyl-CoA + NADH + H+ (R05305, EC 1.1.1.35). Catalysed by 3-hydroxyacyl-CoA dehydrogenase / enoyl-CoA hydratase / 3-hydroxybutyryl-CoA epimerase: PMYSY11_2645; 3-hydroxyacyl-CoA dehydrogenase / enoyl-CoA hydratase / 3-hydroxybutyryl-CoA epimerase / enoyl-CoA isomerase: fadB.
3-Oxopimeloyl-CoA <=> Glutaryl-CoA. 3-Oxopimeloyl-CoA + CoA <=> Glutaryl-CoA + Acetyl-CoA (R05586, EC 2.3.1.16). Catalysed by acetyl-CoA acyltransferase: fadA.
Biotin <=> Biotinyl-5'-AMP. ATP + Biotin <=> Diphosphate + Biotinyl-5'-AMP (R01074, EC 6.3.4.15). Catalysed by BirA family transcriptional regulator, biotin operon repressor / biotin---[acetyl-CoA-carboxylase] ligase: birA (PMYSY11_0683).
Biotinyl-5'-AMP <=> Holo-[carboxylase]. Biotinyl-5'-AMP + Apo-[carboxylase] <=> AMP + Holo-[carboxylase] (R05145, EC 6.3.4.15). Catalysed by BirA family transcriptional regulator, biotin operon repressor / biotin---[acetyl-CoA-carboxylase] ligase: birA.
(S)-Ureidoglycolate <=> Urea. (S)-Ureidoglycolate <=> Glyoxylate + Urea (R00776, EC 4.3.2.3). Catalysed by ureidoglycolate lyase: allA (PMYSY11_1968).
Urea <=> HCO3-. Urea + 2 H2O <=> HCO3- + 2 Ammonia (R13420, EC 3.5.1.5). Catalysed by urease subunit alpha: ureC (PMYSY11_3997); urease subunit beta: ureB (PMYSY11_3996); urease subunit gamma: ureA (PMYSY11_3994).
HCO3- <=> CO2. HCO3- + H+ <=> CO2 + H2O (R10092, EC 4.2.1.1). Catalysed by carbonic anhydrase: cynT (PMYSY11_0343), can (PMYSY11_3580); carbonic anhydrase: PMYSY11_0667.
S-Adenosyl-L-homocysteine <=> S-Inosyl-L-homocysteine. S-Adenosyl-L-homocysteine + H2O <=> S-Inosyl-L-homocysteine + Ammonia (R00193, EC 3.5.4.28). Catalysed by 5-methylthioadenosine/S-adenosylhomocysteine deaminase: mtaD.
Tetrahydrobiopterin <=> 4a-Hydroxytetrahydrobiopterin. L-Phenylalanine + Tetrahydrobiopterin + Oxygen <=> L-Tyrosine + 4a-Hydroxytetrahydrobiopterin (R07211, EC 1.14.16.1). Catalysed by phenylalanine-4-hydroxylase: phhA.
4a-Hydroxytetrahydrobiopterin <=> Dihydrobiopterin. 4a-Hydroxytetrahydrobiopterin <=> Dihydrobiopterin + H2O (R04734, EC 4.2.1.96). Catalysed by 4a-hydroxytetrahydrobiopterin dehydratase: phhB (PMYSY11_1928).
Tetrahydrobiopterin <=> 7,8-Dihydrobiopterin. Tetrahydrobiopterin + NADP+ <=> 7,8-Dihydrobiopterin + NADPH + H+ (R11765, EC 1.5.1.3). Catalysed by dihydrofolate reductase: dhfrIII.
O-Acetyl-L-serine <=> S-Sulfo-L-cysteine. O-Acetyl-L-serine + Thiosulfate <=> S-Sulfo-L-cysteine + Acetate (R03132, EC 2.5.1.144). Catalysed by S-sulfo-L-cysteine synthase (O-acetyl-L-serine-dependent): cysM (PMYSY11_3017).
Galactosylceramide <=> Sulfatide. Sulfatide + H2O <=> Galactosylceramide + Sulfate (R04856, EC 3.1.6.1). Catalysed by arylsulfatase: PMYSY11_1054, atsA (PMYSY11_1645), atsA (PMYSY11_2157), PMYSY11_2445, PMYSY11_2818, PMYSY11_2866, PMYSY11_3566, PMYSY11_3942.
Reduced FMN <=> Dimethylbenzimidazole. Reduced FMN + Oxygen <=> Dimethylbenzimidazole + D-Erythrose 4-phosphate + H2O (R09083, EC 1.13.11.79). Catalysed by 5,6-dimethylbenzimidazole synthase: bluB (PMYSY11_2978).
Reduced FMN <=> Prenylated FMNH2. Dimethylallyl phosphate + Reduced FMN <=> Prenylated FMNH2 + Orthophosphate (R11225, EC 2.5.1.129). Catalysed by flavin prenyltransferase: ubiX.
Methylamine <=> Formaldehyde. Methylamine + H2O + 2 Amicyanin <=> Formaldehyde + Ammonia + 2 Reduced amicyanin + 2 H+ (R00606, EC 1.4.9.1). Catalysed by methylamine dehydrogenase light chain: mauA (PMYSY11_1050); methylamine dehydrogenase heavy chain: PMYSY11_1047.
Formaldehyde <=> Formate. Formaldehyde + NAD+ + H2O <=> Formate + NADH + H+ (R00604, EC 1.2.1.46). Catalysed by glutathione-independent formaldehyde dehydrogenase: fdhA (PMYSY11_3900).
S-(Hydroxymethyl)glutathione <=> S-Formylglutathione. S-(Hydroxymethyl)glutathione + NAD+ <=> S-Formylglutathione + NADH + H+ (R06983, EC 1.1.1.284). Catalysed by S-(hydroxymethyl)glutathione dehydrogenase / alcohol dehydrogenase: frmA.
S-Formylglutathione <=> Formate. S-Formylglutathione + H2O <=> Formate + Glutathione (R00527, EC 3.1.2.12). Catalysed by S-formylglutathione hydrolase: yeiG (PMYSY11_3245).
Trimethylamine N-oxide <=> Dimethylamine. Trimethylamine N-oxide <=> Dimethylamine + Formaldehyde (R02512, EC 4.1.2.32). Catalysed by trimethylamine-oxide aldolase: PMYSY11_0161.
Trimethylamine <=> Trimethylamine N-oxide. Trimethylamine + NADPH + H+ + Oxygen <=> Trimethylamine N-oxide + NADP+ + H2O (R05623, EC 1.14.13.148). Catalysed by trimethylamine monooxygenase: PMYSY11_2269.
D-Galacturonate <=> D-Galactaro-1,5-lactone. D-Galacturonate + NAD+ <=> D-Galactaro-1,5-lactone + NADH + H+ (R10841, EC 1.1.1.203). Catalysed by uronate dehydrogenase: udh (PMYSY11_1249).
Molybdoenzyme molybdenum cofactor <=> Guanylyl molybdenum cofactor. Molybdoenzyme molybdenum cofactor + GTP <=> Guanylyl molybdenum cofactor + Diphosphate (R11581, EC 2.7.7.77). Catalysed by molybdenum cofactor guanylyltransferase: mobA (PMYSY11_2813).
Molybdoenzyme molybdenum cofactor <=> Cytidylyl molybdenum cofactor. Molybdoenzyme molybdenum cofactor + CTP <=> Cytidylyl molybdenum cofactor + Diphosphate (R11582, EC 2.7.7.76). Catalysed by molybdenum cofactor cytidylyltransferase: PMYSY11_2012.
5-Oxoproline <=> L-Glutamate. ATP + 5-Oxoproline + 2 H2O <=> ADP + Orthophosphate + L-Glutamate (R00251, EC 3.5.2.9). Catalysed by 5-oxoprolinase (ATP-hydrolysing) subunit A: pxpA (PMYSY11_3344); 5-oxoprolinase (ATP-hydrolysing) subunit C: PMYSY11_3346.
Propanoate <=> Propanoyl-CoA. ATP + Propanoate + CoA <=> AMP + Diphosphate + Propanoyl-CoA (R00925, EC 6.2.1.1). Catalysed by acetyl-CoA synthetase: acs, PMYSY11_2256.
Propanoate <=> Propanoyl-CoA. Acetyl-CoA + Propanoate <=> Acetate + Propanoyl-CoA (R00928, EC 2.8.3.1). Catalysed by propionate CoA-transferase: carA.
Propanoate <=> Propanoyl phosphate. ATP + Propanoate <=> ADP + Propanoyl phosphate (R01353, EC 2.7.2.1). Catalysed by acetate kinase: ackA.
myo-Inositol 4-phosphate <=> myo-Inositol. myo-Inositol 4-phosphate + H2O <=> myo-Inositol + Orthophosphate (R01186, EC 3.1.3.25). Catalysed by myo-inositol-1(or 4)-monophosphatase: suhB.
Agmatine <=> N-Carbamoylputrescine. Agmatine + H2O <=> N-Carbamoylputrescine + Ammonia (R01416, EC 3.5.3.12). Catalysed by agmatine deiminase: aguA (PMYSY11_0232).
N-Carbamoylputrescine <=> Putrescine. N-Carbamoylputrescine + H2O <=> Putrescine + CO2 + Ammonia (R01152, EC 3.5.1.53). Catalysed by N-carbamoylputrescine amidase: PMYSY11_0233.
4-Aminobutyraldehyde <=> 4-Aminobutanoate. 4-Aminobutyraldehyde + NADP+ + H2O <=> 4-Aminobutanoate + NADPH + H+ (R01986, EC 1.2.1.3). Catalysed by aldehyde dehydrogenase (NAD+): PMYSY11_2128.
4-Aminobutyraldehyde <=> 4-Aminobutanoate. 4-Aminobutyraldehyde + NAD+ + H2O <=> 4-Aminobutanoate + NADH + H+ (R02549, EC 1.2.1.19, 1.2.1.3, 1.2.1.-). Catalysed by aldehyde dehydrogenase (NAD+): PMYSY11_2128; aminobutyraldehyde dehydrogenase: patD; 4-guanidinobutyraldehyde dehydrogenase / NAD-dependent aldehyde dehydrogenase: puuC.
Putrescine <=> 4-Aminobutyraldehyde. Putrescine + Pyruvate <=> 4-Aminobutyraldehyde + L-Alanine (R08714, EC 2.6.1.113). Catalysed by putrescine---pyruvate transaminase: spuC (PMYSY11_0242), spuC (PMYSY11_2121), spuC (PMYSY11_4384).
3,4-Dihydroxymandelaldehyde <=> 3,4-Dihydroxyphenylethyleneglycol. 3,4-Dihydroxyphenylethyleneglycol + NAD+ <=> 3,4-Dihydroxymandelaldehyde + NADH + H+ (R04880, EC 1.1.1.1). Catalysed by S-(hydroxymethyl)glutathione dehydrogenase / alcohol dehydrogenase: frmA; alcohol dehydrogenase, propanol-preferring: adh.
Creatinine <=> N-Methylhydantoin. Creatinine + H2O <=> N-Methylhydantoin + Ammonia (R02922, EC 3.5.4.21). Catalysed by cytosine/creatinine deaminase: codA.
L-Glutamate 5-semialdehyde <=> L-Glutamate. L-Glutamate 5-semialdehyde + NAD+ + H2O <=> L-Glutamate + NADH + H+ (R00245, EC 1.2.1.88). Catalysed by RHH-type transcriptional regulator, proline utilization regulon repressor / proline dehydrogenase / delta 1-pyrroline-5-carboxylate dehydrogenase: putA.
3'-Phosphoadenylyl sulfate <=> Adenylyl sulfate. 3'-Phosphoadenylyl sulfate + H2O <=> Adenylyl sulfate + Orthophosphate (R00508, EC 3.1.3.7). Catalysed by 3'(2'), 5'-bisphosphate nucleotidase: cysQ (PMYSY11_0331).
sn-Glycerol 3-phosphate <=> Glycerone phosphate. sn-Glycerol 3-phosphate + NAD+ <=> Glycerone phosphate + NADH + H+ (R00842, EC 1.1.1.94). Catalysed by glycerol-3-phosphate dehydrogenase (NAD(P)+): gpsA (PMYSY11_2734).
sn-Glycerol 3-phosphate <=> Glycerone phosphate. sn-Glycerol 3-phosphate + NADP+ <=> Glycerone phosphate + NADPH + H+ (R00844, EC 1.1.1.94). Catalysed by glycerol-3-phosphate dehydrogenase (NAD(P)+): gpsA.
sn-Glycerol 3-phosphate <=> Glycerol. ATP + Glycerol <=> ADP + sn-Glycerol 3-phosphate (R00847, EC 2.7.1.30). Catalysed by glycerol kinase: glpK (PMYSY11_1477).
sn-Glycerol 3-phosphate <=> Glycerone phosphate. sn-Glycerol 3-phosphate + FAD <=> Glycerone phosphate + FADH2 (R00848, EC 1.1.5.3). Catalysed by glycerol-3-phosphate dehydrogenase: glpD (PMYSY11_1474).
sn-Glycerol 3-phosphate <=> 1-Acyl-sn-glycerol 3-phosphate. Acyl phosphate + sn-Glycerol 3-phosphate <=> 1-Acyl-sn-glycerol 3-phosphate + Orthophosphate (R12241, EC 2.3.1.275). Catalysed by acyl phosphate:glycerol-3-phosphate acyltransferase: plsY (PMYSY11_0639).
1,2-Diacyl-sn-glycerol <=> Phosphatidate. ATP + 1,2-Diacyl-sn-glycerol <=> ADP + Phosphatidate (R02240, EC 2.7.1.107). Catalysed by diacylglycerol kinase (ATP): dgkA (PMYSY11_1136), dgkA (PMYSY11_1309).
3-(Methylthio)propanoate <=> 1,2-Dihydroxy-5-(methylthio)pent-1-en-3-one. 1,2-Dihydroxy-5-(methylthio)pent-1-en-3-one + Oxygen <=> 3-(Methylthio)propanoate + Formate + CO (R07363, EC 1.13.11.53). Catalysed by 1,2-dihydroxy-3-keto-5-methylthiopentene dioxygenase: mtnD.
